Biosynthesis of unsaturated fatty acids in an organism that the file does not name
Subsystem of halo_keggmodel_30 (Halo-GEM), a genome-scale metabolic model of an organism that the file does not name. It holds 8 reactions and 17 genes.

- NADPH + H+ + 3-Oxostearoyl-CoA => NADP+ + 3-Hydroxyoctadecanoyl-CoA in the system. rxn07573 (EC 1.1.1.330), encoded by g3921 or g0321 or g2736 or g3283 or g2857 or g0091 or g3886 or g2512 or g0530 or g1723. Included by getKEGGModelFromOrganism (using HMMs)
- Malonyl-[acyl-carrier protein] + Hexadecanoyl-[acp] => CO2 + Acyl-carrier protein + 3-Oxostearoyl-[acp] in the system. 3oxoacyl-acp synthase (c18:0) (EC 2.3.1.41, 2.3.1.179, 2.3.1.199, 2.3.1.-), encoded by g2077 or g0319. Included by getKEGGModelFromOrganism (using HMMs)
- NADPH + H+ + 3-Oxostearoyl-[acp] <=> NADP+ + (R)-3-Hydroxyoctadecanoyl-[acp] in the system. 3oxoacyl-acp reductase (c18:0) (EC 1.1.1.100, 2.3.1.-), encoded by g3921 or g0321 or g2736 or g3283 or g2857 or g0091 or g3886 or g2512 or g0530 or g1723. Included by getKEGGModelFromOrganism (using HMMs)
- (R)-3-Hydroxyoctadecanoyl-[acp] <=> H2O + (2E)-Octadecenoyl-[acp] in the system. 3hydroxyacyl-acp dehydratase (c18:0) (EC 2.3.1.-, 4.2.1.-), encoded by g2471. Included by getKEGGModelFromOrganism (using HMMs)
- NADH + H+ + (2E)-Octadecenoyl-[acp] <=> NAD+ + Octadecanoyl-[acyl-carrier protein] in the system. octadecanoyl-[acp]:NAD+ trans-2-oxidoreductase (EC 1.3.1.9, 1.3.1.-, 2.3.1.-), encoded by g0106. Included by getKEGGModelFromOrganism (using HMMs)
- (6Z,9Z,12Z,15Z,18Z,21Z)-3-Hydroxytetracosahexa-6,9,12,15,18,21-enoyl-CoA <=> H2O + (2E,6Z,9Z,12Z,15Z,18Z,21Z)-Tetracosahepta-2,6,9,12,15,18,21-enoyl-CoA in the system. rxn07725 (EC 4.2.1.-), encoded by g3307. Included by getKEGGModelFromOrganism (using HMMs)
- (6Z,9Z,12Z,15Z,18Z)-3-Hydroxytetracosapenta-6,9,12,15,18-enoyl-CoA <=> H2O + (2E,6Z,9Z,12Z,15Z,18Z)-Tetracosahexa-2,6,9,12,15,18-enoyl-CoA in the system. rxn07741 (EC 4.2.1.-), encoded by g3307. Included by getKEGGModelFromOrganism (using HMMs)
- NADPH + Oxygen + H+ + Stearoyl-CoA => 2 H2O + NADP+ + Oleoyl-CoA in the system. R12048 (EC 1.14.19.-), encoded by g2356 or g0151. Included by getKEGGModelFromOrganism (using HMMs)

Genes: g3921, g0321, g2736, g3283, g2857, g0091, g3886, g2512, g0530, g1723, g2077, g0319, g2471, g0106, g3307, g2356, g0151